One subsystem of GCA_003086385 (mjrimon/Sulfolobus-panGEM), a genome-scale metabolic model of an organism or community that the file does not name: 4 reactions and 2 genes.
The model file names no subsystems; reactions are grouped by the subsystem or pathway that their identifiers have in BiGG, VMH, KEGG or MetaCyc, so a group may be only a fragment of its pathway.

1. (S)-3-Hydroxybutanoyl-CoA hydro-lyase, EC 4.2.1.55
   (S)-3-Hydroxybutyryl-CoA <=> H2O + Crotonyl-CoA  (cytosol)
   Genes: gp_WP_011278446_1

2. (3R)-3-Hydroxybutanoyl-CoA hydro-lyase, EC 4.2.1.55
   (R)-3-Hydroxybutanoyl-CoA <=> H2O + Crotonyl-CoA  (cytosol)
   Genes: gp_WP_011278446_1

3. rxn03874, EC 4.2.1.55
   H+ + H2O + Crotonyl-CoA <=> 3-Hydroxybutanoyl-CoA  (cytosol)
   Genes: gp_WP_011278446_1

4. 3-Hydroxy-2-methylpropanoate:NAD+ oxidoreductase, EC 1.1.1.35
   NAD + (2R)-3-hydroxy-2-methylpropanoate <=> H+ + NADH + (2S)-2-methyl-3-oxopropanoate  (cytosol)
   Genes: gp_WP_011278437_1

Subsystem: L-valine degradation I